One subsystem of 53345.74 (emmamglass/Bacterial_Pathogens_GENRE_Database), a genome-scale metabolic model of Enterococcus durans: 7 reactions and 10 genes.
The model file names no subsystems; reactions are grouped by the subsystem or pathway that their identifiers have in BiGG, VMH, KEGG or MetaCyc, so a group may be only a fragment of its pathway.
Identifiers like edu:LIU_01035 are KEGG genes, often of other species, which seem to stand in for this genome's matching genes.

- Glyceraldehyde3-phosphate + Glycerone-phosphate ⇌ D-fructose-1,6-bisphosphate in the cytosol. Fructose-Bisphosphate Aldolase, Putative (EC 4.1.2.13), encoded by edu:LIU_01035 or edu:LIU_11785 or edu:LIU_01040.
- ATP + D-fructose-6-phosphate ⇌ ADP + H+ + D-fructose-1,6-bisphosphate in the cytosol. Phosphofructokinase (EC 2.7.1.11), encoded by edu:LIU_05945.
- H2O + D-fructose-1,6-bisphosphate ⇌ Phosphate + D-fructose-6-phosphate in the cytosol. Fructose-1,6-Bisphosphatase, Putative / D-Fructose-1,6-Bisphosphate 1-Phosphohydrolase, Putative / Fbpase, Putative (EC 3.1.3.11), encoded by edu:LIU_11320.
- D-arabino-6-Phospho-hex-3-ulose ⇌ D-fructose-6-phosphate in the cytosol. D-Arabino-Hex-3-Ulose-6-Phosphate Isomerase (EC 5.3.1.27), encoded by mcub:MCBB_0119.
- S-(Hydroxymethyl)glutathione + NAD ⇌ S-Formylglutathione + NADH + H+ in the cytosol. RXN-2962 (EC 1.-.-.-, 1.1.1.284), encoded by efc:EFAU004_00331.
- H4MPT + L-Serine ⇌ 5,10-Methylenetetrahydromethanopterin + H2O + Glycine in the cytosol. 5,10-methylenetetrahydromethanopterin:glycine hydroxymethyltransferase (EC 2.1.2.-, 2.1.2.1), encoded by aji:C0Z10_10315 or edu:LIU_04170.
- 7,8-didemethyl-8-hydroxy-5-deazariboflavin + lactyl-(2)-diphospho-(5')-guanosine → 10-[(2S,3S,4R)-5-{[(1S)-1-carboxylatoethyl phosphonato]oxy}-2,3,4-trihydroxypentyl]-8-hydroxy- 2,4-dioxo-2H,3H,4H,10H-pyrimido[4,5-b]quinolin-3-ide + H+ + GMP in the cytosol. (2S)-Lactyl-2-Diphospho-5'-Guanosine:7,8-Didemethyl-8-Hydroxy-5-Deazariboflavin Lactylphosphotransferase (EC 2.7.8.28), encoded by msi:Msm_0974.

Genes: edu:LIU_01035, edu:LIU_11785, edu:LIU_01040, efc:EFAU004_00331, edu:LIU_05945, aji:C0Z10_10315, edu:LIU_04170, msi:Msm_0974, mcub:MCBB_0119, edu:LIU_11320

Subsystem: Methane metabolism